2702.178 (emmamglass/bacterialvaginosis_interactions): Primary bile acid biosynthesis
Organism: Gardnerella vaginalis
4 reactions and 1 gene.
The model file names no subsystems; reactions are grouped by the subsystem or pathway that their identifiers have in BiGG, VMH, KEGG or MetaCyc, so a group may be only a fragment of its pathway.
Gene identifiers with a prefix, such as cbb:CLD_2374, appear to be sequence matches in KEGG and can belong to other species.

1. Glycochenodeoxycholate amidohydrolase (rxn02795_c), EC 3.5.1.24
   Glycochenodeoxycholate + H2O ⇌ Chenodiol + Glycine  (cytosol)
   Genes: cbb:CLD_2374

2. Glycocholate amidohydrolase (rxn04068_c), EC 3.5.1.24
   Glycocholate + H2O ⇌ Cholate + Glycine  (cytosol)
   Genes: cbb:CLD_2374

3. Taurocholate amidohydrolase (rxn02015_c), EC 3.5.1.24
   Taurocholate + H2O ⇌ Taurine + Cholate  (cytosol)
   Genes: cbb:CLD_2374

4. chenodeoxycholoyltaurine amidohydrolase (rxn02796_c), EC 3.5.1.24, 3.5.1.74
   Taurochenodeoxycholate + H2O ⇌ Taurine + Chenodiol  (cytosol)
   Genes: cbb:CLD_2374